SRR9205627.asm1 (Gibbons-Lab/2021_microbiome_course_data): Anaplerotic Reactions
Organism: an organism or community that the file does not name
4 reactions and 4 genes.
The model file names no subsystems; reactions are grouped by the subsystem or pathway that their identifiers have in BiGG, VMH, KEGG or MetaCyc, so a group may be only a fragment of its pathway.

1. Malic enzyme (NAD) (ME1), EC 1.1.1.38, 1.1.1.39
   L-Malate + NAD+ -> CO2 + NADH + Pyruvate  (cytosol)
   Genes: k141_75_8

2. Malic enzyme (NADP) (ME2), EC 1.1.1.40
   L-Malate + NADP+ -> CO2 + NADPH + Pyruvate  (cytosol)
   Genes: k141_75_8

3. Inorganic diphosphatase (PPA), EC 3.6.1.1
   H2O + Diphosphate -> H+ + 2 Phosphate  (cytosol)
   Genes: k141_119_74 or k141_92_6

4. Phosphoenolpyruvate carboxykinase (PPCK), EC 4.1.1.49
   ATP + Oxaloacetate -> ADP + CO2 + Phosphoenolpyruvate  (cytosol)
   Genes: k141_26_31

Genes: k141_75_8, k141_119_74, k141_92_6, k141_26_31